Path2Models BMID000000140250: Novobiocin biosynthesis
Organism: Bacillus anthracis str. Sterne
2 reactions and 4 genes.
The model assigns no subsystems; reactions are grouped by the KEGG pathway of their KEGG reaction, so a group may be only a fragment of its pathway. Arrows are two-way because the pipeline did not curate directions.

1. L-tyrosine:2-oxoglutarate aminotransferase, EC 2.6.1.1, 2.6.1.5, 2.6.1.57, 2.6.1.9
   2-oxoglutarate + L-tyrosine zwitterion ⇌ 3-(4-hydroxyphenyl)pyruvate + L-glutamate  (intracellular)
   Genes: BAS1454 or BAS1428 or BAS2746

2. Prephenate:NAD+ oxidoreductase(decarboxylating), EC 1.3.1.12, 1.3.1.43, 1.3.1.52
   prephenate + NAD(+) ⇌ NADH(2-) + CO(2) + 3-(4-hydroxyphenyl)pyruvate  (intracellular)
   Genes: BAS2745